# Cardiolipin Biosynthesis CL(a-13:0/i-13:0/a-15:0/i-21:0) (SMP0045628, PW046534)

Organism: Homo sapiens
Category: Disease

## Description
Cardiolipin (CL) is an important component of the inner mitochondrial membrane where it constitutes about 20% of the total lipid composition. It is essential for the optimal function of numerous enzymes that are involved in mitochondrial energy metabolism. (Wikipedia) Cardiolipin biosynthesis occurs mainly in the mitochondria, but there also exists an alternative synthesis route for CDP-diacylglycerol that takes place in the endoplasmic reticulum. This second route may supplement this pathway. All membrane-localized enzymes are coloured dark green in the image. First, dihydroxyacetone phosphate (or glycerone phosphate) from glycolysis is used by the cytosolic enzyme glycerol-3-phosphate dehydrogenase [NAD(+)] to synthesize sn-glycerol 3-phosphate. Second, the mitochondrial outer membrane enzyme glycerol-3-phosphate acyltransferase esterifies an acyl-group to the sn-1 position of sn-glycerol 3-phosphate to form 1-acyl-sn-glycerol 3-phosphate (lysophosphatidic acid or LPA). Third, the enzyme 1-acyl-sn-glycerol-3-phosphate acyltransferase converts LPA into phosphatidic acid (PA or 1,2-diacyl-sn-glycerol 3-phosphate) by esterifying an acyl-group to the sn-2 position of the glycerol backbone. PA is then transferred to the inner mitochondrial membrane to continue cardiolipin synthesis. Fourth, magnesium-dependent phosphatidate cytidylyltransferase catalyzes the conversion of PA into CDP-diacylglycerol. Fifth, CDP-diacylglycerol--glycerol-3-phosphate 3-phosphatidyltransferase synthesizes phosphatidylglycerophosphate (PGP). Sixth, phosphatidylglycerophosphatase and protein-tyrosine phosphatase dephosphorylates PGP to form phosphatidylglycerol (PG). Last, cardiolipin synthase catalyzes the synthesis of cardiolipin by transferring a phosphatidyl group from a second CDP-diacylglycerol to PG. It requires a divalent metal cation cofactor. Newly synthesized cardiolipins undergo remodeling, a process carried out by the enzyme tafazzin. A mutated tafazzin gene disrupts this post-synthetic remodeling and causes Barth syndrome (BTHS), an X-linked human disease (PMID: 16973164). BTHS patients seem to lack acyl specificity and consequently, many potential cardiolipin species can exist (PMID: 16226238).

## Reactions and transport
1. NADH + Dihydroxyacetone phosphate + Hydrogen Ion => NAD + Glycerol 3-phosphate; catalysed by Glycerol-3-phosphate dehydrogenase [NAD(+)], cytoplasmic (GPD1)
2. Anteisotridecanoyl-CoA + Glycerol 3-phosphate => Coenzyme A + LPA(a-13:0/0:0); catalysed by Glycerol-3-phosphate acyltransferase 1, mitochondrial (GPAM)
3. LPA(a-13:0/0:0) + Isotridecanoyl-CoA => Coenzyme A + PA(a-13:0/i-13:0); catalysed by 1-acyl-sn-glycerol-3-phosphate acyltransferase epsilon (AGPAT5)
4. Cytidine triphosphate + PA(a-13:0/i-13:0) => CDP-DG(a-13:0/i-13:0) + Pyrophosphate; catalysed by Phosphatidate cytidylyltransferase 2 (CDS2); EC 2.7.7.41
5. CDP-DG(a-13:0/i-13:0) + Glycerol 3-phosphate => Cytidine monophosphate + PGP(a-13:0/i-13:0); catalysed by CDP-diacylglycerol--glycerol-3-phosphate 3-phosphatidyltransferase, mitochondrial (PGS1); EC 2.7.8.5
6. PGP(a-13:0/i-13:0) + Water => PG(a-13:0/i-13:0) + Phosphate; catalysed by Phosphatidylglycerophosphatase and protein-tyrosine phosphatase 1 (PTPMT1)
7. CDP-DG(a-15:0/i-21:0) + PG(a-13:0/i-13:0) => Cytidine monophosphate + CL(a-13:0/i-13:0/a-15:0/i-21:0); catalysed by Cardiolipin synthase (CRLS1)

## Linked pathways
Glycolysis via Dihydroxyacetone phosphate

## Proteins
Phosphatidate cytidylyltransferase 2 (CDS2, O95674); Cardiolipin synthase (CRLS1, Q9UJA2); CDP-diacylglycerol--glycerol-3-phosphate 3-phosphatidyltransferase, mitochondrial (PGS1, Q32NB8); Glycerol-3-phosphate acyltransferase 1, mitochondrial (GPAM, Q9HCL2); Glycerol-3-phosphate dehydrogenase [NAD(+)], cytoplasmic (GPD1, P21695); Phosphatidylglycerophosphatase and protein-tyrosine phosphatase 1 (PTPMT1, Q8WUK0); 1-acyl-sn-glycerol-3-phosphate acyltransferase epsilon (AGPAT5, Q9NUQ2)

## Metabolites
Anteisotridecanoyl-CoA; CDP-DG(a-13:0/i-13:0); CDP-DG(a-15:0/i-21:0); CL(a-13:0/i-13:0/a-15:0/i-21:0); Coenzyme A; Cytidine monophosphate; Cytidine triphosphate; Dihydroxyacetone phosphate; Glycerol 3-phosphate; Hydrogen Ion; Isotridecanoyl-CoA; LPA(a-13:0/0:0); NAD; NADH; PA(a-13:0/i-13:0); PG(a-13:0/i-13:0); PGP(a-13:0/i-13:0); Phosphate; Pyrophosphate; Water

## References
PMID 16678169, PMID 21173190, PMID 22409430, PMID 18238778, PMID 16460752, PMID 24549054, PMID 7772607, PMID 14702039, PMID 17974005